Tyrosine metabolism - Staphylococcus aureus subsp. aureus ED133
KEGG pathway sue00350
Organism: Staphylococcus aureus subsp. aureus ED133 (Prokaryotes > Bacteria > Bacilli > Staphylococcus)
Projected from a reference pathway through KEGG orthologs, so not all of it need apply to this organism.
Class: Metabolism > Amino acid metabolism

[Reactions]
  L-Tyrosine <=> 3-(4-Hydroxyphenyl)pyruvate. L-Tyrosine + 2-Oxoglutarate <=> 3-(4-Hydroxyphenyl)pyruvate + L-Glutamate (R00734, EC 2.6.1.9). Catalysed by histidinol-phosphate aminotransferase: hisC (SAOV_0758), SAOV_2728c.
  3,4-Dihydroxyphenylethyleneglycol <=> 3,4-Dihydroxymandelaldehyde. 3,4-Dihydroxyphenylethyleneglycol + NAD+ <=> 3,4-Dihydroxymandelaldehyde + NADH + H+ (R04880, EC 1.1.1.1). Catalysed by acetaldehyde dehydrogenase / alcohol dehydrogenase: SAOV_0095; alcohol dehydrogenase, propanol-preferring: SAOV_0640.
